Pyruvate metabolism in Alkaliphilus oremlandii OhILAs
Subsystem of KBase model GCF_000018325.1, a genome-scale metabolic model of Alkaliphilus oremlandii OhILAs. It holds 5 reactions and 8 genes.
The model file names no subsystems; reactions are grouped by the subsystem or pathway that their identifiers have in BiGG, VMH, KEGG or MetaCyc, so a group may be only a fragment of its pathway.

- Oxaloacetate + H+ <-> CO2 + Pyruvate in the cytosol. oxaloacetate carboxy-lyase (pyruvate-forming) (EC 1.1.1.38, 1.1.1.40, 4.1.1.112), encoded by CLOS_RS02295. KEGG R00217.
- 2 Cytochrome c3+ + L-Lactate <-> Pyruvate + 2 H+ + 2 Cytochrome c2+ in the cytosol. (S)-Lactate:ferricytochrome-c 2-oxidoreductase (EC 1.1.2.3), encoded by CLOS_RS14280. KEGG R00196.
- ATP + Phosphate + Pyruvate <-> PPi + AMP + Phosphoenolpyruvate + 2 H+ in the cytosol. ATP:pyruvate,phosphate phosphotransferase (EC 2.7.9.1), encoded by CLOS_RS06495. KEGG R00206.
- Acetyl-CoA + Formate <-> CoA + Pyruvate in the cytosol. Acetyl-CoA:formate C-acetyltransferase (EC 2.3.1.54), encoded by (CLOS_RS14160 and CLOS_RS12455) or (CLOS_RS14155 and CLOS_RS12450). KEGG R00212.
- (R)-S-Lactoylglutathione <-> GSH + 2-Oxopropanal in the cytosol. (R)-S-Lactoylglutathione methylglyoxal-lyase (isomerizing) (EC 4.4.1.5), encoded by CLOS_RS13255. KEGG R02530.